Path2Models BMID000000142118: Glycine, serine and threonine metabolism
Organism: Sinorhizobium meliloti GR4
42 reactions and 59 genes.
The model assigns no subsystems; reactions are grouped by the KEGG pathway of their KEGG reaction, so a group may be only a fragment of its pathway. Arrows are two-way because the pipeline did not curate directions.

reaction | equation | compartment | EC | gene rule | PMID
MNXR32268_i: 3-Phosphoserine:2-oxoglutarate aminotransferase | 2-oxoglutarate + O-phospho-L-serine ⇌ 3-phospho-hydroxypyruvate + L-glutamate | intracellular | 2.6.1.52 | C770_GR4Chr2855 | -
MNXR4184_i: 3-Phospho-D-glycerate:NAD+ 2-oxidoreductase | H(+) + NADH(2-) + 3-phospho-hydroxypyruvate ⇌ 3-phospho-D-glycerate + NAD(+) | intracellular | 1.1.1.95 | C770_GR4Chr2292 or C770_GR4Chr2658 or C770_GR4Chr2854 or C770_RS22115 [C770_GR4pC0650] | -
MNXR4195_i: 2-Phospho-D-glycerate 2,3-phosphomutase | 3-phospho-D-glycerate ⇌ 2-phospho-D-glycerate | intracellular | 5.4.2.1, 5.4.2.4 | C770_GR4Chr0168 or C770_GR4Chr0898 or C770_RS24375 [C770_GR4pC1166] | -
MNXR5057_i: L-threonine:NAD+ oxidoreductase | 2 H(+) + NADH(2-) + L-2-amino-3-oxobutanoate ⇌ L-threonine zwitterion + NAD(+) | intracellular | 1.1.1.103 | C770_GR4Chr2421 | -
MNXR3044_i: L-Homoserine:NAD+ oxidoreductase | H(+) + NADH(2-) + L-aspartate 4-semialdehyde ⇌ L-homoserine zwitterion + NAD(+) | intracellular | 1.1.1.3 | C770_GR4Chr1773 | -
MNXR3047_i: ATP:L-homoserine O-phosphotransferase | H(+) + O-phosphonato-L-homoserine(2-) + ADP ⇌ ATP + L-homoserine zwitterion | intracellular | 2.7.1.39 | C770_GR4Chr0913 | -
MNXR3045_i: L-homoserine:NADP+ oxidoreductase | H(+) + L-aspartate 4-semialdehyde + NADPH ⇌ L-homoserine zwitterion + NADP(+) | intracellular | 1.1.1.3 | C770_GR4Chr1773 | -
MNXR832_i: L-Aspartate-4-semialdehyde:NADP+ oxidoreductase (phosphorylating) | H(+) + 4-phosphonato-L-aspartic acid(2-) + NADPH ⇌ L-aspartate 4-semialdehyde + NADP(+) + phosphate | intracellular | 1.2.1.11 | C770_GR4Chr3407 | -
MNXR30981_i: L-2,4-diaminobutyrate:2-oxoglutarate 4-aminotransferase | 2-oxoglutarate + L-2,4-diazaniumylbutyrate ⇌ L-aspartate 4-semialdehyde + L-glutamate | intracellular | 2.6.1.-, 2.6.1.76 | C770_RS19235 [C770_GR4pC0043] or C770_RS31650 [C770_GR4pD1188] | -
MNXR19020_i: L-Aspartate-4-semialdehyde:NAD+ oxidoreductase | H2O + L-aspartate 4-semialdehyde + NAD(+) ⇌ H(+) + H(+) + NADH(2-) + L-aspartate(1-) | intracellular | 1.2.1.- | C770_RS31645 [C770_GR4pD1187] | -
MNXR861_i: ATP:L-aspartate 4-phosphotransferase | ATP + L-aspartate(1-) ⇌ 4-phosphonato-L-aspartic acid(2-) + ADP | intracellular | 2.7.2.4 | C770_GR4Chr2724 | -
MNXR2769_i: D-Glycerate:NAD+ 2-oxidoreductase | H(+) + NADH(2-) + 3-hydroxypyruvate ⇌ D-glycerate + NAD(+) | intracellular | 1.1.1.26, 1.1.1.29, 1.1.1.79, 1.1.1.81 | C770_GR4Chr0158 or C770_GR4Chr3386 or C770_RS20830 [C770_GR4pC0384] or C770_RS21920 [C770_GR4pC0610] or C770_RS26900 [C770_GR4pD0231] | -
MNXR3016_i: D-Glycerate:NADP+ 2-oxidoreductase | H(+) + 3-hydroxypyruvate + NADPH ⇌ D-glycerate + NADP(+) | intracellular | 1.1.1.79, 1.1.1.81, 1.1.1.92 | C770_GR4Chr0158 or C770_GR4Chr3386 or C770_RS20830 [C770_GR4pC0384] or C770_RS21920 [C770_GR4pC0610] or C770_RS26900 [C770_GR4pD0231] | -
MNXR18214_i: R08558 | H(+) + betaine aldehyde + NADPH ⇌ NADP(+) + choline | intracellular | 1.1.1.-, 1.1.1.1 | C770_GR4Chr0949 | -
MNXR56289_i: choline:acceptor 1-oxidoreductase | choline + an oxidized electron acceptor ⇌ AH2 + betaine aldehyde | intracellular | 1.1.99.1 | C770_GR4Chr0949 | -
MNXR1151_i: R08557 | H(+) + NADH(2-) + betaine aldehyde ⇌ NAD(+) + choline | intracellular | 1.1.1.-, 1.1.1.1, 1.1.99.1 | C770_GR4Chr0949 | -
MNXR2572_i: dihydrolipoylprotein:NAD+ oxidoreductase | H(+) + NADH(2-) + lipoylprotein ⇌ dihydrolipoylprotein + NAD(+) | intracellular | 1.8.1.4 | C770_GR4Chr1470 or C770_GR4Chr3065 or C770_GR4Chr3185 | -
MNXR55550_i: S-aminomethyldihydrolipoylprotein:(6S)-tetrahydrofolate aminomethyltransferase (ammonia-forming) | NH4(+) + dihydrolipoylprotein + (6R)-5,10-methylenetetrahydrofolate ⇌ (6S)-5,6,7,8-tetrahydrofolate + S(8)-aminomethyldihydrolipoylprotein | intracellular | 2.1.2.10 | C770_GR4Chr0106 or C770_GR4Chr0111 or C770_GR4Chr1569 or C770_GR4Chr1220 | -
MNXR55549_i: glycine:lipoylprotein oxidoreductase (decarboxylating and acceptor-aminomethylating) | CO(2) + S(8)-aminomethyldihydrolipoylprotein ⇌ glycine + lipoylprotein | intracellular | 1.4.4.2 | C770_GR4Chr1567 | -
MNXR5465_i: L-Serine:glyoxylate aminotransferase | L-serine + glyoxylate ⇌ glycine + 3-hydroxypyruvate | intracellular | 2.6.1.45 | C770_RS21675 [C770_GR4pC0561] or C770_GR4Chr1220 | -
MNXR5056_i: L-Allothreonine acetaldehyde-lyase | glycine + acetaldehyde ⇌ L-allothreonine zwitterion | intracellular | 4.1.2.48, 4.1.2.49, 4.1.2.5 | C770_GR4Chr2939 | -
MNXR4772_i: sarcosine:oxygen oxidoreductase (demethylating) | H2O + sarcosine + dioxygen ⇌ hydrogen peroxide + glycine + formaldehyde | intracellular | 1.5.3.1 | C770_GR4Chr0089 or C770_GR4Chr0090 or C770_GR4Chr0091 or C770_GR4Chr0092 or C770_GR4Chr2979 or C770_GR4Chr2980 or C770_GR4Chr2981 or C770_GR4Chr2982 or C770_RS18555 [C770_GR4pB159] | -
MNXR59267_i: N,N-dimethylglycine:electron-transfer flavoprotein oxidoreductase (demethylating) | H2O + Electron-transferring flavoprotein + N,N-dimethylglycine zwitterion ⇌ a reduced electron-transfer flavoprotein + sarcosine + formaldehyde | intracellular | 1.5.8.4 | C770_GR4Chr2334 or C770_RS21715 [C770_GR4pC0569] | -
MNXR59169_i: sarcosine:electron-transfer flavoprotein oxidoreductase (demethylating) | H2O + Electron-transferring flavoprotein + sarcosine ⇌ a reduced electron-transfer flavoprotein + glycine + formaldehyde | intracellular | 1.5.8.3 | C770_GR4Chr0089 or C770_GR4Chr0090 or C770_GR4Chr0091 or C770_GR4Chr0092 or C770_GR4Chr2979 or C770_GR4Chr2980 or C770_GR4Chr2981 or C770_GR4Chr2982 or C770_RS18555 [C770_GR4pB159] | -
MNXR2619_i: 5,10-Methylenetetrahydrofolate:glycine hydroxymethyltransferase | (6R)-5,10-methylenetetrahydrofolate + H2O + glycine ⇌ L-serine + (6S)-5,6,7,8-tetrahydrofolate | intracellular | 2.1.2.1 | C770_GR4Chr1220 or C770_GR4Chr0106 or C770_GR4Chr0111 or C770_GR4Chr1569 | -
MNXR4896_i: L-Serine:pyruvate aminotransferase | pyruvate + L-serine ⇌ L-alanine zwitterion + 3-hydroxypyruvate | intracellular | 2.6.1.51 | C770_RS21675 [C770_GR4pC0561] | -
MNXR4486_i: O-phospho-L-serine phosphohydrolase | H2O + O-phospho-L-serine ⇌ L-serine + phosphate | intracellular | 3.1.3.2, 3.1.3.26, 3.1.3.3, 3.1.3.8 | C770_GR4Chr2172 | -
MNXR4812_i: L-serine ammonia-lyase | NH4(+) + pyruvate ⇌ L-serine | intracellular | 4.2.1.13, 4.3.1.15, 4.3.1.17, 4.3.1.19 | C770_GR4Chr1427 or C770_GR4Chr1665 or eutB [C770_GR4pD1179] | -
MNXR58187_i: CDP-diacylglycerol:L-serine 3-phosphatidyltransferase | H(+) + CMP + 3-sn-phosphatidyl-L-serine ⇌ a CDP-diacylglycerol + L-serine | intracellular | 2.7.8.8 | C770_GR4Chr1131 | -
MNXR5139_i: L-serine hydro-lyase [adding 1-C-(indol-3-yl)glycerol 3-phosphate; L-tryptophan and glyceraldehyde-3-phosphate-forming] | H2O + D-glyceraldehyde 3-phosphate + L-tryptophan zwitterion ⇌ L-serine + (1S,2R)-1-C-(indol-3-yl)glycerol 3-phosphate(2-) | intracellular | 4.2.1.20 | C770_GR4Chr0028 or C770_GR4Chr0029 | -
MNXR5055_i: L-threonine acetaldehyde-lyase (glycine-forming) | glycine + acetaldehyde ⇌ L-threonine zwitterion | intracellular | 4.1.2.48, 4.1.2.5 | C770_GR4Chr2939 | -
MNXR5058_i: L-threonine ammonia-lyase (2-oxobutanoate-forming) | NH4(+) + 2-oxobutanoate ⇌ L-threonine zwitterion | intracellular | 4.3.1.19 | C770_GR4Chr1665 or eutB [C770_GR4pD1179] | -
MNXR5064_i: O-phospho-L-homoserine phosphate-lyase (adding water;L-threonine-forming) | O-phosphonato-L-homoserine(2-) + H2O ⇌ L-threonine zwitterion + phosphate | intracellular | 4.2.3.1, 4.2.99.2 | C770_GR4Chr0921 | -
MNXR2743_i: Acetyl-CoA:glycine C-acetyltransferase | H(+) + CoA + L-2-amino-3-oxobutanoate ⇌ acetyl-CoA(4-) + glycine | intracellular | 2.3.1.29, 2.3.1.37 | C770_GR4Chr2422 | -
MNXR628_i: succinyl-CoA:glycine C-succinyltransferase (decarboxylating) | H(+) + glycine + succinyl-CoA(5-) ⇌ CoA + CO(2) + 5-aminolevulinate | intracellular | 2.3.1.37 | C770_GR4Chr3127 | -
MNXR8729_i: L-2,4-diaminobutanoate carboxy-lyase | H(+) + L-2,4-diazaniumylbutyrate ⇌ CO(2) + propane-1,3-diamine | intracellular | 4.1.1.86 | C770_RS19230 [C770_GR4pC0042] | -
MNXR33777_i: Glycine:2-oxoglutarate aminotransferase | 2-oxoglutarate + glycine ⇌ glyoxylate + L-glutamate | intracellular | 2.6.1.4, 2.6.1.44 | C770_RS21675 [C770_GR4pC0561] | -
MNXR14580_i: Glycine:ferricytochrome-c oxidoreductase (deaminating) | H2O + 2 ferricytochrome c + glycine ⇌ 2 H(+) + NH4(+) + 2 ferrocytochrome c + glyoxylate | intracellular | 1.4.2.1 | C770_RS21675 [C770_GR4pC0561] | -
MNXR2774_i: glycine:oxygen oxidoreductase (deaminating) | H2O + glycine + dioxygen ⇌ NH4(+) + hydrogen peroxide + glyoxylate | intracellular | 1.4.3.19, 1.4.3.3 | C770_RS21675 [C770_GR4pC0561] | -
MNXR8735_i: R09800 | H2O + ectoine zwitterion ⇌ N-alpha-Acetyl-L-2,4-diaminobutyrate | intracellular | 4.2.1.108 | C770_RS31595 [C770_GR4pD1177] | -
MNXR19016_i: N2-acetyl-L-2,4-diaminobutanoate amidohydrolase | H2O + N-alpha-Acetyl-L-2,4-diaminobutyrate ⇌ acetate + L-2,4-diazaniumylbutyrate | intracellular | 3.5.1.- | C770_RS31590 [C770_GR4pD1176] | -
MNXR949_i: Trimethylaminoacetate:L-homosysteine S-methyltransferase | homocysteine zwitterion + betaine ⇌ N,N-dimethylglycine zwitterion + L-methionine zwitterion | intracellular | 2.1.1.5 | C770_GR4Chr2026 or C770_GR4Chr2041 or C770_GR4Chr3117 | -